One subsystem of protein (wtscott31/megasphaera-mjr8396c-gem), a genome-scale metabolic model of an organism or community that the file does not name: 7 reactions and 1 gene.

1. fumarate reductase, EC 1.3.5.1
   Fumarate + Menaquinol 8 → Succinate + Menaquinone 8  (cytosol)
   Genes: WP_038444315.1

2. fumarate reductase complex (i.e. FRD, involved in anaerobic respiration, repressed in aerobic respiration), EC 1.3.5.1
   Succinate + Ubiquinone-8 → Fumarate + Ubiquinol-8  (cytosol)
   Genes: WP_038444315.1

3. fumarate reductase, EC 1.3.5.1
   Fumarate + 2-Demethylmenaquinol 8 → Succinate + 2-Demethylmenaquinone 8  (cytosol)
   Genes: WP_038444315.1

4. Succinic dehydrogenase, EC 1.3.5.1
   Succinate + Ubiquinone-6 → Fumarate + Ubiquinol-6  (cytosol)
   Genes: WP_038444315.1

5. fumarate reductase, EC 1.3.5.1
   Fumarate + Menaquinol6 → Succinate + Menaquinone6  (cytosol)
   Genes: WP_038444315.1

6. succinate dehydrogenase (menaquinol 7:0 proton), EC 1.3.5.1
   Fumarate [cytosol] + mql7 [extracellular space] ⇌ Succinate [cytosol] + Menaquinone 7 [extracellular space]
   Genes: WP_038444315.1

7. succinate dehydrogenase (methylmenaquinol 7: 0proton), EC 1.3.5.1
   Fumarate [cytosol] + methymenaquinol 7 [extracellular space] → Succinate [cytosol] + methylmenaquinone 7 [extracellular space]
   Genes: WP_038444315.1

Subsystem: succinate to cytochrome bo oxidase electron transfer